One subsystem of LPL_RA9 (Devlin-Moyer/macaw), a genome-scale metabolic model of Lactiplantibacillus plantarum WCFS1: 10 reactions and 13 genes.

1. phosphoglucose isomerase;glucose-6-phosphate isomerase;Glucose-6-phosphate isomerase;glucose 6-phosphate isomerase;phosphohexose isomerase, EC 5.3.1.9
   D-glucose-6-phosphate <-> beta-D-fructofuranose 6-phosphate  (system)
   Genes: lp_2502

2. 6-phosphofructokinase;6-phosphofructose kinase, EC 2.7.1.11
   ATP + beta-D-fructofuranose 6-phosphate -> ADP + fructose 1,6-bisphosphate + H+  (system)
   Genes: lp_1898

3. D-fructose-1,6-bisphosphate D-glyceraldehyde-3-phosphate-lyase (glycerone-phosphate-forming);fructose-bisphosphate aldolase;fructose bisphosphate aldolase;fructose-1,6-bisphosphate aldolase;fructose-1,6-biphosphate aldolase;fructose-1,6-phosphate aldolase, EC 4.1.2.13
   fructose 1,6-bisphosphate <-> glycerone phosphate + D-glyceraldehyde 3-phosphate  (system)
   Genes: lp_0330

4. triosephosphate isomerase;triose-phosphate isomerase;D-glyceraldehyde-3-phosphate aldose-ketose-isomerase;triose phosphate isomerase, EC 5.3.1.1
   D-glyceraldehyde 3-phosphate <-> glycerone phosphate  (system)
   Genes: lp_0791

5. glyceraldehyde-3-phosphate dehydrogenase;glyceraldehyde 3-phosphate dehydrogenase;NAD+-dependent glyceraldehyde-3-phosphate dehydrogenase;NAD-dependent glyceraldehyde-3-phosphate dehydrogenase, EC 1.2.1.12
   D-glyceraldehyde 3-phosphate + NAD+ + phosphate <-> 3-phospho-D-glyceroyl-phosphate + NADH + H+  (system)
   Genes: lp_0789

6. phosphoglycerate kinase;3-phosphoglycerate kinase, EC 2.7.2.3
   ATP + 3-phospho-D-glycerate <-> ADP + 3-phospho-D-glyceroyl-phosphate  (system)
   Genes: lp_0790

7. enolase;phosphoglycerate enolase;phosphopyruvate hydratase, EC 4.2.1.11
   2-phospho-D-glycerate <-> phosphoenolpyruvate + H2O  (system)
   Genes: lp_0792 or lp_1920

8. pyruvate kinase, EC 2.7.1.40
   ADP + phosphoenolpyruvate + H+ -> ATP + pyruvate  (system)
   Genes: lp_1897

9. pyruvate, water dikinase;phosphoenolpyruvate synthetase, EC 2.7.9.2
   ATP + pyruvate + H2O -> AMP + phosphoenolpyruvate + 2 H+ + phosphate  (system)
   Genes: lp_1274 or lp_1912

10. 2,3-bisphosphoglycerate-dependent phosphoglycerate mutase, EC 5.4.2.11
   2-phospho-D-glycerate <-> 3-phospho-D-glycerate  (system)
   Genes: lp_0597 or lp_3170

Genes: lp_1898, lp_0790, lp_0791, lp_0330, lp_1274, lp_1912, lp_2502, lp_0792, lp_1920, lp_1897, lp_0789, lp_0597, lp_3170

Subsystem: glycolysis I (from glucose 6-phosphate)